One subsystem of 521095.6 (emmamglass/ProbioticsAndWomensHealth), a genome-scale metabolic model of Lancefieldella parvula DSM 20469: 15 reactions and 28 genes.
The model file names no subsystems; reactions are grouped by the subsystem or pathway that their identifiers have in BiGG, VMH, KEGG or MetaCyc, so a group may be only a fragment of its pathway.
Identifiers like mbj:KQ51_01759 are KEGG genes, often of other species, which seem to stand in for this genome's matching genes.

reaction | equation | compartment | EC | gene rule | PMID
Ribokinase | D-Ribose + ATP ⇌ ribose-5-phosphate + ADP + H+ | cytosol | 2.7.1.15 | mbj:KQ51_01759 or csh:Closa_3281 or klw:DA718_23965 or apv:Apar_1193 | -
5-phosphoribose isomerase | ribose-5-phosphate ⇌ D-Ribulose5-phosphate | cytosol | 5.3.1.6 | apv:Apar_1307 or pcay:FRD00_24375 | -
Phosphogluconate Dehydrogenase (Decarboxylating) | 6-Phospho-D-gluconate + NADP ⇌ NADPH + CO2 + D-Ribulose5-phosphate | cytosol | 1.1.1.351, 1.1.1.44 | snu:SPNA45_01674 or mkr:MKOR_00050 | -
Erythrose-4-Phosphate Epimerase | D-Ribulose5-phosphate ⇌ D-Xylulose5-phosphate | cytosol | 5.1.3.1 | apv:Apar_0731 | -
Transketolase | D-Xylulose5-phosphate + alpha-D-Ribose 5-phosphate ⇌ Sedoheptulose7-phosphate + Glyceraldehyde3-phosphate | cytosol | 2.2.1.1 | apv:Apar_0129 or apv:Apar_0333 or apv:Apar_0334 or apv:Apar_0130 or apv:Apar_0173 or apv:Apar_0172 | -
2-Dehydro-3-Deoxy-D-Gluconate-6-Phosphate D-Glyceraldehyde-3-Phosphate-Lyase | 2-Keto-3-deoxy-6-phosphogluconate ⇌ Glyceraldehyde3-phosphate + Pyruvate | cytosol | 4.1.2.-, 4.1.2.14 | arf:AR1Y2_0270 or apv:Apar_1280 or apv:Apar_0664 | -
2-Deoxy-D-Ribose-5-Phosphate Acetaldehyde-Lyase (D-Glyceraldehyde-3-Phosphate-Forming) | deoxyribose-5-phosphate ⇌ Acetaldehyde + Glyceraldehyde3-phosphate | cytosol | 4.1.2.4 | tid:Thein_0176 or apv:Apar_0134 | -
D-Fructose 6-phosphate:D-glyceraldehyde-3-phosphate glycolaldehyde transferase | D-Xylulose5-phosphate + D-Erythrose4-phosphate ⇌ Glyceraldehyde3-phosphate + 6-O-phosphonato-beta-D-fructofuranose | cytosol | 2.2.1.1 | apv:Apar_0129 or apv:Apar_0333 or apv:Apar_0334 or apv:Apar_0130 or apv:Apar_0173 or apv:Apar_0172 | -
Transaldolase | Glyceraldehyde3-phosphate + Sedoheptulose7-phosphate ⇌ D-fructose-6-phosphate + D-Erythrose4-phosphate | cytosol | 2.2.1.2 | hala:Hrd1104_02560 or apv:Apar_0332 | -
D-Xylulose 5-Phosphate D-Glyceraldehyde-3-Phosphate-Lyase (Adding Phosphate; Acetyl-Phosphate-Forming) | Phosphate + D-Xylulose5-phosphate → H2O + Glyceraldehyde3-phosphate + Acetylphosphate | cytosol | 4.1.2.22, 4.1.2.9 | apv:Apar_1219 | -
5-phosphoribose pyrophosphorylase | ATP + ribose-5-phosphate ⇌ AMP + H+ + PRPP | cytosol | 2.7.6.1 | apv:Apar_0342 | -
Phosphoglucomutase | Ribose 1-phosphate ⇌ alpha-D-Ribose 5-phosphate | cytosol | 5.4.2.2, 5.4.2.7 | apv:Apar_0140 or salx:SALLE_v1c03860 or apv:Apar_1013 | -
2-Deoxy-D-ribose 1-phosphate 1,5-phosphomutase | deoxyribose-1-phosphate ⇌ deoxyribose-5-phosphate | cytosol | 5.4.2.7 | apv:Apar_0140 | -
Deoxyribokinase | deoxyribose-5-phosphate + ADP + H+ ⇌ Thyminose + ATP | cytosol | 2.7.1.15 | mbj:KQ51_01759 or csh:Closa_3281 or klw:DA718_23965 or apv:Apar_1193 | -
ATP:(R)-glycerate 2-phosphotransferase | Glycerate + ATP ⇌ ADP + H+ + 2-Phospho-D-glycerate | cytosol | 2.7.1.-, 2.7.1.165, 2.7.1.31 | caer:CSV91_07250 | -

Genes: mbj:KQ51_01759, csh:Closa_3281, klw:DA718_23965, apv:Apar_1193, arf:AR1Y2_0270, apv:Apar_1280, apv:Apar_0664, apv:Apar_1307, pcay:FRD00_24375, tid:Thein_0176, apv:Apar_0134, apv:Apar_0129, apv:Apar_0333, apv:Apar_0334, apv:Apar_0130, apv:Apar_0173, apv:Apar_0172, hala:Hrd1104_02560, apv:Apar_0332, snu:SPNA45_01674, mkr:MKOR_00050, apv:Apar_0342, apv:Apar_0140, salx:SALLE_v1c03860, apv:Apar_1013, apv:Apar_0731, caer:CSV91_07250, apv:Apar_1219

Subsystem: Pentose phosphate pathway